AGORA 1.03 Shigella flexneri 2002017: Thiamine metabolism
Organism: Shigella flexneri 2002017
10 reactions and 9 genes.

- 5-amino-1-(5-phospho-D-ribosyl)imidazole + H2O → 4-Amino-5-hydroxymethyl-2-methylpyrimidine + glycolaldehyde + 0.5 O2 + phosphate in the cytosol. 4-amino-5-hydroxymethyl-2-methylpyrimidine synthetase, encoded by g.2556.peg.4926.
- 4-Amino-5-hydroxymethyl-2-methylpyrimidine + ATP → 4-Amino-2-methyl-5-phosphomethylpyrimidine + ADP + H+ in the cytosol. hydroxymethylpyrimidine kinase (ATP) (EC 2.7.1.49), encoded by 591020.3.peg.2590.
- 4-Amino-2-methyl-5-phosphomethylpyrimidine + ATP → 2-Methyl-4-amino-5-hydroxymethylpyrimidine diphosphate + ADP in the cytosol. phosphomethylpyrimidine kinase (EC 2.7.4.7), encoded by 591020.3.peg.2590.
- 2-Methyl-4-amino-5-hydroxymethylpyrimidine diphosphate + 4-Methyl-5-(2-phosphoethyl)-thiazole + H+ → Diphosphate + Thiamin monophosphate in the cytosol. thiamine-phosphate diphosphorylase (EC 2.5.1.3), encoded by 591020.3.peg.4751.
- ATP + Thiamin monophosphate → ADP + Thiamine diphosphate in the cytosol. thiamine-phosphate kinase (EC 2.7.4.16), encoded by g.2556.peg.3542.
- 5-amino-1-(5-phospho-D-ribosyl)imidazole + H2O + NAD+ → 4-Amino-2-methyl-5-phosphomethylpyrimidine + 2 Formate + 3 H+ + NADH in the cytosol. 4-amino-2-methyl-5-phosphomethylpyrimidine synthetase, encoded by 591020.3.peg.4752.
- ATP + L-cysteine + 1-deoxy-D-xylulose 5-phosphate + L-tyrosine → 4-Hydroxy-benzyl alcohol + 4-Methyl-5-(2-phosphoethyl)-thiazole + L-alanine + AMP + CO2 + H2O + H+ + Diphosphate in the cytosol. thiazole phosphate synthesis, encoded by 591020.3.peg.4748.
- ATP + Thiamin → ADP + H+ + Thiamin monophosphate in the cytosol. thiamine kinase (EC 2.7.1.89), encoded by g.2556.peg.666.
- H2O + Thiamin → 4-Amino-5-hydroxymethyl-2-methylpyrimidine + 4-Methyl-5-(2-hydroxyethyl)-thiazole + H+ in the cytosol. thiaminase (EC 3.5.99.2), encoded by g.2556.peg.5286.
- 4-Methyl-5-(2-hydroxyethyl)-thiazole + ATP → 4-Methyl-5-(2-phosphoethyl)-thiazole + ADP + H+ in the cytosol. hydroxyethylthiazole kinase (EC 2.7.1.50), encoded by g.2556.peg.1920.